Path2Models BMID000000142302: Aminoacyl-tRNA biosynthesis
Organism: Mycoplasma cynos (strain C142)
23 reactions and 24 genes.
The model assigns no subsystems; reactions are grouped by the KEGG pathway of their KEGG reaction, so a group may be only a fragment of its pathway. Arrows are two-way because the pipeline did not curate directions.

1. 10-Formyltetrahydrofolate:L-methionyl-tRNA N-formyltransferase, EC 2.1.2.9
   (6S)-5,6,7,8-tetrahydrofolate + N-formylmethionyl-tRNA(fMet) ⇌ 10-formyltetrahydrofolate(2-) + Met-tRNA(Met)  (intracellular)
   Genes: fmt

2. L-Methionine:tRNAMet ligase (AMP-forming), EC 6.1.1.10
   H(+) + diphosphate(3-) + AMP + Met-tRNA(Met) ⇌ ATP + L-methionine zwitterion + tRNA(Met)  (intracellular)
   Genes: metG

3. L-Cysteine:tRNA(Cys) ligase (AMP-forming), EC 6.1.1.16
   H(+) + ATP + L-cysteine zwitterion + tRNA(Cys) ⇌ diphosphate(3-) + AMP + L-cysteinyl-tRNA(Cys)  (intracellular)
   Genes: MCYN_RS03215

4. L-Isoleucine:tRNA(Ile) ligase (AMP-forming), EC 6.1.1.5
   H(+) + diphosphate(3-) + AMP + L-isoleucyl-tRNA(Ile) ⇌ L-isoleucine zwitterion + ATP + tRNA(Ile)  (intracellular)
   Genes: ileS

5. L-Asparagine:tRNA(Asn) ligase (AMP-forming), EC 6.1.1.22
   H(+) + diphosphate(3-) + AMP + Asn-tRNA(Asn) ⇌ L-asparagine zwitterion + ATP + tRNA(Asn)  (intracellular)
   Genes: asnS

6. L-Histidine:tRNA(His) ligase (AMP-forming), EC 6.1.1.21
   H(+) + diphosphate(3-) + AMP + L-histidyl-tRNA(His) ⇌ L-histidine zwitterion + ATP + tRNA(His)  (intracellular)
   Genes: hisS

7. L-Phenylalanine:tRNA(Ala) ligase (AMP-forming), EC 6.1.1.20
   H(+) + diphosphate(3-) + AMP + L-phenylalanyl-tRNA(Phe) ⇌ ATP + tRNA(Phe) + L-phenylalanine  (intracellular)
   Genes: MCYN_RS02130 or pheS

8. L-Arginine:tRNA(Arg) ligase (AMP-forming), EC 6.1.1.19
   2 H(+) + diphosphate(3-) + AMP + Arg-tRNA(Arg) ⇌ ATP + L-argininium(1+) + tRNA(Arg)  (intracellular)
   Genes: argS

9. glycine:tRNA(Gly) ligase (AMP-forming), EC 6.1.1.14
   H(+) + diphosphate(3-) + AMP + glycyl-tRNA(Gly) ⇌ glycine + ATP + tRNA(Gly)  (intracellular)
   Genes: MCYN_RS02265

10. L-Aspartate:tRNA(Asp) ligase (AMP-forming), EC 6.1.1.12, 6.1.1.23
   ATP + L-aspartate(1-) + tRNA(Asp) ⇌ diphosphate(3-) + AMP + L-aspartyl-tRNA(Asn)  (intracellular)
   Genes: aspS

11. Asp-tRNA(Asn):L-glutamine amido-ligase (ADP-forming), EC 6.3.5.6
   H2O + ATP + L-glutamine zwitterion + L-aspartyl-tRNA(Asn) ⇌ 2 H(+) + ADP + L-glutamate + Asn-tRNA(Asn) + phosphate  (intracellular)
   Genes: MCYN_RS01515 or MCYN_RS01520 or gatB

12. L-glutamate:tRNA(Glu) ligase (AMP-forming), EC 6.1.1.17, 6.1.1.24
   ATP + L-glutamate + tRNA(Glu) ⇌ diphosphate(3-) + AMP + L-glutamyl-tRNA(Glu)  (intracellular)
   Genes: gltX

13. Glu-tRNA(Gln):L-glutamine amido-ligase(ADP-forming), EC 6.3.5.7
   H2O + ATP + L-glutamine zwitterion + L-glutamyl-tRNA(Glu) ⇌ 2 H(+) + ADP + L-glutamate + Gln-tRNA(Gln) + phosphate  (intracellular)
   Genes: MCYN_RS01515 or MCYN_RS01520 or gatB

14. L-Serine:tRNA(Ser) ligase (AMP-forming), EC 6.1.1.11
   H(+) + diphosphate(3-) + AMP + L-seryl-tRNA(Ser) ⇌ ATP + L-serine + tRNA(Ser)  (intracellular)
   Genes: serS

15. L-serine:tRNASec ligase (AMP-forming), EC 6.1.1.11
   H(+) + ATP + L-serine + tRNA(Sec) ⇌ diphosphate(3-) + AMP + L-seryl-tRNA(Sec)  (intracellular)
   Genes: serS

16. L-Valine:tRNAVal ligase (AMP-forming), EC 6.1.1.9
   H(+) + diphosphate(3-) + AMP + L-valyl-tRNA(Val) ⇌ L-valine zwitterion + ATP + tRNA(Val)  (intracellular)
   Genes: MCYN_RS02520

17. L-Alanine:tRNA(Ala) ligase (AMP-forming), EC 6.1.1.7
   H(+) + diphosphate(3-) + AMP + Ala-tRNA(Ala) ⇌ ATP + L-alanine zwitterion + tRNA(Ala)  (intracellular)
   Genes: alaS

18. L-Lysine:tRNALys ligase (AMP-forming), EC 6.1.1.6
   H(+) + ATP + L-lysinium(1+) + MNXM95609 ⇌ diphosphate(3-) + AMP + L-lysyl-tRNA(Lys)  (intracellular)
   Genes: lysS

19. L-Leucine:tRNA(Leu) ligase (AMP-forming), EC 6.1.1.4
   H(+) + diphosphate(3-) + AMP + Leu-tRNA(Leu) ⇌ L-leucine zwitterion + ATP + tRNA(Leu)  (intracellular)
   Genes: leuS

20. L-Threonine:tRNA(Thr) ligase (AMP-forming), EC 6.1.1.3
   H(+) + diphosphate(3-) + AMP + L-threonyl-tRNA(Thr) ⇌ L-threonine zwitterion + ATP + tRNA(Thr)  (intracellular)
   Genes: thrS

21. L-Tryptophan -tRNA(Trp) ligase (AMP-forming), EC 6.1.1.2
   H(+) + diphosphate(3-) + AMP + L-tryptophyl-tRNA(Trp) ⇌ ATP + tRNA(Trp) + L-tryptophan zwitterion  (intracellular)
   Genes: trpS

22. L-Tyrosine:tRNA(Tyr) ligase (AMP-forming), EC 6.1.1.1
   H(+) + diphosphate(3-) + AMP + L-tyrosyl-tRNA(Tyr) ⇌ ATP + L-tyrosine zwitterion + tRNA(Tyr)  (intracellular)
   Genes: tyrS

23. L-proline:tRNA(Pro) ligase (AMP-forming), EC 6.1.1.15
   H(+) + diphosphate(3-) + AMP + L-prolyl-tRNA(Pro) ⇌ L-proline + ATP + tRNA(Pro)  (intracellular)
   Genes: proS